One subsystem of Path2Models BMID000000142772, a genome-scale metabolic model of Pseudomonas stutzeri RCH2: 18 reactions and 15 genes.
The model assigns no subsystems; reactions are grouped by the KEGG pathway of their KEGG reaction, so a group may be only a fragment of its pathway. Arrows are two-way because the pipeline did not curate directions.

- sedoheptulose 7-phosphate(2-) ⇌ D-glycero-beta-D-manno-heptose 7-phosphate in the intracellular. D-glycero-beta-D-manno-heptose-7-phosphate aldose-ketose-isomerase (EC 5.3.1.28), encoded by Psest_3273.
- H(+) + D-glycero-beta-D-manno-heptose 1,7-bisphosphate + ADP ⇌ D-glycero-beta-D-manno-heptose 7-phosphate + ATP in the intracellular. ATP:D-glycero-beta-D-manno-heptose 7-phosphate 1-phosphotransferase (EC 2.7.1.167), encoded by Psest_0470.
- D-glycero-beta-D-manno-heptose 1,7-bisphosphate + H2O ⇌ D-glycero-beta-D-manno-heptose 1-phosphate + phosphate in the intracellular. D-glycero-beta-D-manno-heptose 1,7-bisphosphate 7-phosphohydrolase (EC 3.1.3.82), encoded by Psest_0009.
- H(+) + D-glycero-beta-D-manno-heptose 1-phosphate + ATP ⇌ diphosphate(3-) + ADP-D-glycero-D-manno-heptose(2-) in the intracellular. ATP:D-glycero-beta-D-manno-heptose 1-phosphate adenylyltransferase (EC 2.7.7.70), encoded by Psest_0470.
- H(+) + diphosphate(3-) + CMP-3-deoxy-D-manno-octulosonate ⇌ CTP(3-) + 3-deoxy-D-manno-octulosonate in the intracellular. CTP:3-deoxy-D-manno-octulosonate cytidylyltransferase (EC 2.7.7.38), encoded by Psest_1676.
- phosphate + 3-deoxy-D-manno-octulosonate ⇌ 8-phosphonato-3-deoxy-D-manno-oct-2-ulosonate(3-) + H2O in the intracellular. 3-Deoxy-D-manno-octulosonate-8-phosphate 8-phosphohydrolase (EC 3.1.3.45), encoded by Psest_3309.
- D-arabinose 5-phosphate + H2O + phosphoenolpyruvate ⇌ 8-phosphonato-3-deoxy-D-manno-oct-2-ulosonate(3-) + phosphate in the intracellular. phosphoenolpyruvate:D-arabinose-5-phosphate C-(1-carboxyvinyl)transferase (phosphate-hydrolysing, 2-carboxy-2-oxoethyl-forming) (EC 2.5.1.55, 4.1.2.16), encoded by Psest_2823.
- (KDO)2-(lauroyl)-lipid IVA + holo-[acyl-carrier protein] ⇌ a dodecanoyl-[acp] + (KDO)2-lipid IVA in the intracellular. R05146 (EC 2.3.1.-), encoded by Psest_0013 or Psest_2944.
- H(+) + CMP + (KDO)2-lipid IVA ⇌ (KDO)-lipid IVA + CMP-3-deoxy-D-manno-octulosonate in the intracellular. CMP-3-deoxy-D-manno-oct-2-ulosonate:(KDO)-lipid IVA 3-deoxy-D-manno-oct-2-ulosonate transferase (EC 2.4.99.13), encoded by Psest_0475.
- H(+) + (KDO)-lipid IVA + CMP ⇌ lipid IVA(4-) + CMP-3-deoxy-D-manno-octulosonate in the intracellular. CMP-3-deoxy-D-manno-oct-2-ulosonate:lipid IVA 3-deoxy-D-manno-oct-2-ulosonate transferase (EC 2.4.99.12), encoded by Psest_0475.
- H(+) + lipid IVA(4-) + ADP ⇌ lipid A disaccharide + ATP in the intracellular. ATP:2,3,2',3'-tetrakis(3-hydroxytetradecanoyl)-D-glucosaminyl-beta-D-1,6-glucosaminyl-alpha-phosphate 4-O'-phosphotransferase (EC 2.7.1.130), encoded by Psest_1674.
- H(+) + lipid A disaccharide + UDP ⇌ UDP-2,3-bis(3-hydroxytetradecanoyl)-D-glucosamine(2-) + lipid X(2-) in the intracellular. UDP-2,3-bis(3-hydroxytetradecanoyl)glucosamine:2,3-bis-(3-hydroxytetradecanoyl)-alpha-D-glucosaminyl-1-phosphate 2,3-bis(3-hydroxytetradecanoyl)-glucosaminyltransferase (EC 2.4.1.182), encoded by Psest_2829.
- 2 H(+) + lipid X(2-) + UMP(2-) ⇌ UDP-2,3-bis(3-hydroxytetradecanoyl)-D-glucosamine(2-) + H2O in the intracellular. UDP-2,3-bis[(3R)-3-hydroxymyristoyl]-alpha-D-glucosamine 2,3-bis[(3R)-3-hydroxymyristoyl]-beta-D-glucosaminyl 1-phosphate phosphohydrolase (EC 3.6.1.54), encoded by Psest_2305.
- UDP-2,3-bis(3-hydroxytetradecanoyl)-D-glucosamine(2-) + holo-[acyl-carrier protein] ⇌ (3R)-3-Hydroxytetradecanoyl-[acyl-carrier protein] + UDP-3-O-[(3R)-3-hydroxytetradecanoyl]-D-glucosamine(1-) in the intracellular. (3R)-3-hydroxymyristoyl-[acyl-carrier protein]:UDP-3-O-[(3R)-3-hydroxymyristoyl]-alpha-D-glucosamine N-acetyltransferase (EC 2.3.1.191), encoded by Psest_2832.
- UDP-3-O-[(3R)-3-hydroxytetradecanoyl]-N-acetyl-alpha-D-glucosamine + holo-[acyl-carrier protein] ⇌ (3R)-3-Hydroxytetradecanoyl-[acyl-carrier protein] + UDP-N-acetyl-alpha-D-glucosamine(2-) in the intracellular. (R)-3-Hydroxytetradecanoly-[acyl-carrier-protein]:UDP-N-acetyl-glucosamine 3-O-(3-hydroxytetradecanoyl)transferase (EC 2.3.1.129), encoded by Psest_2830.
- H2O + UDP-3-O-[(3R)-3-hydroxytetradecanoyl]-N-acetyl-alpha-D-glucosamine ⇌ UDP-3-O-[(3R)-3-hydroxytetradecanoyl]-D-glucosamine(1-) + acetate in the intracellular. UDP-3-O-[(3R)-3-hydroxymyristoyl]-N-acetylglucosamine amidohydrolase (EC 3.5.1.108), encoded by Psest_3253.
- H2O + D-glycero-alpha-D-manno-heptose 1,7-bisphosphate ⇌ D-glycero-alpha-D-manno-heptose 1-phosphate + phosphate in the intracellular. D-glycero-alpha-D-manno-heptose 1,7-bisphosphate 7-phosphohydrolase (EC 3.1.3.83), encoded by Psest_0009.
- sedoheptulose 7-phosphate(2-) ⇌ D-glycero-alpha-D-manno-heptose 7-phosphate in the intracellular. D-glycero-alpha-D-manno-heptose 7-phosphate aldose-ketose-isomerase (EC 5.3.1.28), encoded by Psest_3273.

Subsystem: Lipopolysaccharide biosynthesis